# Metabolic pathways - Ceratosolen solmsi marchali (fig wasp) (part 1 of 8)
KEGG pathway csol01100
Organism: Ceratosolen solmsi marchali (fig wasp) (Eukaryotes > Animals > Insects > Hymenoptera)
Projected from a reference pathway through KEGG orthologs, so not all of it need apply to this organism.
Class: Pathway map

Fatty acid biosynthesis, elongation (module M00083, complete in this genome)
(1) Acetyl-[acyl-carrier protein] + Malonyl-[acyl-carrier protein] <=> Acetoacetyl-[acp]. Acetyl-[acyl-carrier protein] + Malonyl-[acyl-carrier protein] <=> Acetoacetyl-[acp] + CO2 + Acyl-carrier protein (R04355, EC 2.3.1.179, 2.3.1.85). Catalysed by fatty acid synthase, animal type: 105361728, FASN1 (105363109), 105366359, 105366362; 3-oxoacyl-[acyl-carrier-protein] synthase II: 105366504.
(2) Acetoacetyl-[acp] <=> (3R)-3-Hydroxybutanoyl-[acyl-carrier protein]. (3R)-3-Hydroxybutanoyl-[acyl-carrier protein] + NADP+ <=> Acetoacetyl-[acp] + NADPH + H+ (R04533, EC 2.3.1.85). Catalysed by fatty acid synthase, animal type: 105361728, FASN1, 105366359, 105366362.
(3) (3R)-3-Hydroxybutanoyl-[acyl-carrier protein] <=> But-2-enoyl-[acyl-carrier protein]. (3R)-3-Hydroxybutanoyl-[acyl-carrier protein] <=> But-2-enoyl-[acyl-carrier protein] + H2O (R04428, EC 2.3.1.85, 4.2.1.-). Catalysed by fatty acid synthase, animal type: 105361728, FASN1, 105366359, 105366362; 3-hydroxyacyl-thioester dehydratase, animal type: 105366205.
(4) But-2-enoyl-[acyl-carrier protein] <=> Butyryl-[acp]. Butyryl-[acp] + NADP+ <=> But-2-enoyl-[acyl-carrier protein] + NADPH + H+ (R04430, EC 2.3.1.85, 1.3.1.-). Catalysed by fatty acid synthase, animal type: 105361728, FASN1, 105366359, 105366362; mitochondrial enoyl-[acyl-carrier protein] reductase / trans-2-enoyl-CoA reductase: 105359906.
(5) Butyryl-[acp] + Malonyl-[acyl-carrier protein] <=> 3-Oxohexanoyl-[acp]. Butyryl-[acp] + Malonyl-[acyl-carrier protein] <=> 3-Oxohexanoyl-[acp] + CO2 + Acyl-carrier protein (R04952, EC 2.3.1.179, 2.3.1.85). Catalysed by fatty acid synthase, animal type: 105361728, FASN1, 105366359, 105366362; 3-oxoacyl-[acyl-carrier-protein] synthase II: 105366504.
(6) 3-Oxohexanoyl-[acp] <=> (3R)-3-Hydroxyhexanoyl-[acyl-carrier protein]. (3R)-3-Hydroxyhexanoyl-[acyl-carrier protein] + NADP+ <=> 3-Oxohexanoyl-[acp] + NADPH + H+ (R04953, EC 2.3.1.85). Catalysed by fatty acid synthase, animal type: 105361728, FASN1, 105366359, 105366362.
(7) (3R)-3-Hydroxyhexanoyl-[acyl-carrier protein] <=> trans-Hex-2-enoyl-[acp]. (3R)-3-Hydroxyhexanoyl-[acyl-carrier protein] <=> trans-Hex-2-enoyl-[acp] + H2O (R04954, EC 2.3.1.85, 4.2.1.-). Catalysed by fatty acid synthase, animal type: 105361728, FASN1, 105366359, 105366362; 3-hydroxyacyl-thioester dehydratase, animal type: 105366205.
(8) trans-Hex-2-enoyl-[acp] <=> Hexanoyl-[acp]. Hexanoyl-[acp] + NADP+ <=> trans-Hex-2-enoyl-[acp] + NADPH + H+ (R04956, EC 2.3.1.85, 1.3.1.-). Catalysed by fatty acid synthase, animal type: 105361728, FASN1, 105366359, 105366362; mitochondrial enoyl-[acyl-carrier protein] reductase / trans-2-enoyl-CoA reductase: 105359906.
(9) Hexanoyl-[acp] + Malonyl-[acyl-carrier protein] <=> 3-Oxooctanoyl-[acp]. Hexanoyl-[acp] + Malonyl-[acyl-carrier protein] <=> 3-Oxooctanoyl-[acp] + CO2 + Acyl-carrier protein (R04957, EC 2.3.1.179, 2.3.1.85). Catalysed by fatty acid synthase, animal type: 105361728, FASN1, 105366359, 105366362; 3-oxoacyl-[acyl-carrier-protein] synthase II: 105366504.
(10) 3-Oxooctanoyl-[acp] <=> (3R)-3-Hydroxyoctanoyl-[acyl-carrier protein]. (3R)-3-Hydroxyoctanoyl-[acyl-carrier protein] + NADP+ <=> 3-Oxooctanoyl-[acp] + NADPH + H+ (R04536, EC 2.3.1.85). Catalysed by fatty acid synthase, animal type: 105361728, FASN1, 105366359, 105366362.
(11) (3R)-3-Hydroxyoctanoyl-[acyl-carrier protein] <=> trans-Oct-2-enoyl-[acp]. (3R)-3-Hydroxyoctanoyl-[acyl-carrier protein] <=> trans-Oct-2-enoyl-[acp] + H2O (R04537, EC 2.3.1.85, 4.2.1.-). Catalysed by fatty acid synthase, animal type: 105361728, FASN1, 105366359, 105366362; 3-hydroxyacyl-thioester dehydratase, animal type: 105366205.
(12) trans-Oct-2-enoyl-[acp] <=> Octanoyl-[acp]. Octanoyl-[acp] + NADP+ <=> trans-Oct-2-enoyl-[acp] + NADPH + H+ (R04959, EC 2.3.1.85, 1.3.1.-). Catalysed by fatty acid synthase, animal type: 105361728, FASN1, 105366359, 105366362; mitochondrial enoyl-[acyl-carrier protein] reductase / trans-2-enoyl-CoA reductase: 105359906.
(13) Octanoyl-[acp] + Malonyl-[acyl-carrier protein] <=> 3-Oxodecanoyl-[acp]. Octanoyl-[acp] + Malonyl-[acyl-carrier protein] <=> 3-Oxodecanoyl-[acp] + CO2 + Acyl-carrier protein (R04960, EC 2.3.1.179, 2.3.1.85). Catalysed by fatty acid synthase, animal type: 105361728, FASN1, 105366359, 105366362; 3-oxoacyl-[acyl-carrier-protein] synthase II: 105366504.
(14) 3-Oxodecanoyl-[acp] <=> (3R)-3-Hydroxydecanoyl-[acyl-carrier protein]. (3R)-3-Hydroxydecanoyl-[acyl-carrier protein] + NADP+ <=> 3-Oxodecanoyl-[acp] + NADPH (R04534, EC 2.3.1.85). Catalysed by fatty acid synthase, animal type: 105361728, FASN1, 105366359, 105366362.
(15) (3R)-3-Hydroxydecanoyl-[acyl-carrier protein] <=> trans-Dec-2-enoyl-[acp]. (3R)-3-Hydroxydecanoyl-[acyl-carrier protein] <=> trans-Dec-2-enoyl-[acp] + H2O (R04535, EC 2.3.1.85, 4.2.1.-). Catalysed by fatty acid synthase, animal type: 105361728, FASN1, 105366359, 105366362; 3-hydroxyacyl-thioester dehydratase, animal type: 105366205.
(16) trans-Dec-2-enoyl-[acp] <=> Decanoyl-[acp]. Decanoyl-[acp] + NADP+ <=> trans-Dec-2-enoyl-[acp] + NADPH + H+ (R04962, EC 2.3.1.85, 1.3.1.-). Catalysed by fatty acid synthase, animal type: 105361728, FASN1, 105366359, 105366362; mitochondrial enoyl-[acyl-carrier protein] reductase / trans-2-enoyl-CoA reductase: 105359906.
(17) Decanoyl-[acp] + Malonyl-[acyl-carrier protein] <=> 3-Oxododecanoyl-[acp]. Decanoyl-[acp] + Malonyl-[acyl-carrier protein] <=> 3-Oxododecanoyl-[acp] + CO2 + Acyl-carrier protein (R04963, EC 2.3.1.179, 2.3.1.85). Catalysed by fatty acid synthase, animal type: 105361728, FASN1, 105366359, 105366362; 3-oxoacyl-[acyl-carrier-protein] synthase II: 105366504.
(18) 3-Oxododecanoyl-[acp] <=> (3R)-3-Hydroxydodecanoyl-[acyl-carrier protein]. (3R)-3-Hydroxydodecanoyl-[acyl-carrier protein] + NADP+ <=> 3-Oxododecanoyl-[acp] + NADPH + H+ (R04964, EC 2.3.1.85). Catalysed by fatty acid synthase, animal type: 105361728, FASN1, 105366359, 105366362.
(19) (3R)-3-Hydroxydodecanoyl-[acyl-carrier protein] <=> trans-Dodec-2-enoyl-[acp]. (3R)-3-Hydroxydodecanoyl-[acyl-carrier protein] <=> trans-Dodec-2-enoyl-[acp] + H2O (R04965, EC 2.3.1.85, 4.2.1.-). Catalysed by fatty acid synthase, animal type: 105361728, FASN1, 105366359, 105366362; 3-hydroxyacyl-thioester dehydratase, animal type: 105366205.
(20) trans-Dodec-2-enoyl-[acp] <=> Dodecanoyl-[acyl-carrier protein]. Dodecanoyl-[acyl-carrier protein] + NADP+ <=> trans-Dodec-2-enoyl-[acp] + NADPH + H+ (R04725, EC 2.3.1.85, 1.3.1.-). Catalysed by fatty acid synthase, animal type: 105361728, FASN1, 105366359, 105366362; mitochondrial enoyl-[acyl-carrier protein] reductase / trans-2-enoyl-CoA reductase: 105359906.
(21) Dodecanoyl-[acyl-carrier protein] + Malonyl-[acyl-carrier protein] <=> 3-Oxotetradecanoyl-[acp]. Dodecanoyl-[acyl-carrier protein] + Malonyl-[acyl-carrier protein] <=> 3-Oxotetradecanoyl-[acp] + CO2 + Acyl-carrier protein (R04726, EC 2.3.1.179, 2.3.1.85). Catalysed by fatty acid synthase, animal type: 105361728, FASN1, 105366359, 105366362; 3-oxoacyl-[acyl-carrier-protein] synthase II: 105366504.
(22) 3-Oxotetradecanoyl-[acp] <=> (3R)-3-Hydroxytetradecanoyl-[acyl-carrier protein]. (3R)-3-Hydroxytetradecanoyl-[acyl-carrier protein] + NADP+ <=> 3-Oxotetradecanoyl-[acp] + NADPH + H+ (R04566, EC 2.3.1.85). Catalysed by fatty acid synthase, animal type: 105361728, FASN1, 105366359, 105366362.
(23) (3R)-3-Hydroxytetradecanoyl-[acyl-carrier protein] <=> trans-Tetradec-2-enoyl-[acp]. (3R)-3-Hydroxytetradecanoyl-[acyl-carrier protein] <=> trans-Tetradec-2-enoyl-[acp] + H2O (R04568, EC 2.3.1.85, 4.2.1.-). Catalysed by fatty acid synthase, animal type: 105361728, FASN1, 105366359, 105366362; 3-hydroxyacyl-thioester dehydratase, animal type: 105366205.
(24) trans-Tetradec-2-enoyl-[acp] <=> Tetradecanoyl-[acp]. Tetradecanoyl-[acp] + NADP+ <=> trans-Tetradec-2-enoyl-[acp] + NADPH + H+ (R04967, EC 2.3.1.85, 1.3.1.-). Catalysed by fatty acid synthase, animal type: 105361728, FASN1, 105366359, 105366362; mitochondrial enoyl-[acyl-carrier protein] reductase / trans-2-enoyl-CoA reductase: 105359906.
(25) Tetradecanoyl-[acp] + Malonyl-[acyl-carrier protein] <=> 3-Oxohexadecanoyl-[acp]. Tetradecanoyl-[acp] + Malonyl-[acyl-carrier protein] <=> 3-Oxohexadecanoyl-[acp] + CO2 + Acyl-carrier protein (R04968, EC 2.3.1.179, 2.3.1.85). Catalysed by fatty acid synthase, animal type: 105361728, FASN1, 105366359, 105366362; 3-oxoacyl-[acyl-carrier-protein] synthase II: 105366504.
(26) 3-Oxohexadecanoyl-[acp] <=> (3R)-3-Hydroxypalmitoyl-[acyl-carrier protein]. (3R)-3-Hydroxypalmitoyl-[acyl-carrier protein] + NADP+ <=> 3-Oxohexadecanoyl-[acp] + NADPH + H+ (R04543, EC 2.3.1.85). Catalysed by fatty acid synthase, animal type: 105361728, FASN1, 105366359, 105366362.
(27) (3R)-3-Hydroxypalmitoyl-[acyl-carrier protein] <=> trans-Hexadec-2-enoyl-[acp]. (3R)-3-Hydroxypalmitoyl-[acyl-carrier protein] <=> trans-Hexadec-2-enoyl-[acp] + H2O (R04544, EC 2.3.1.85, 4.2.1.-). Catalysed by fatty acid synthase, animal type: 105361728, FASN1, 105366359, 105366362; 3-hydroxyacyl-thioester dehydratase, animal type: 105366205.
(28) trans-Hexadec-2-enoyl-[acp] <=> Hexadecanoyl-[acp]. Hexadecanoyl-[acp] + NADP+ <=> trans-Hexadec-2-enoyl-[acp] + NADPH + H+ (R04970, EC 2.3.1.85, 1.3.1.-). Catalysed by fatty acid synthase, animal type: 105361728, FASN1, 105366359, 105366362; mitochondrial enoyl-[acyl-carrier protein] reductase / trans-2-enoyl-CoA reductase: 105359906.

beta-Oxidation (module M00087, complete in this genome)
(1) Palmitoyl-CoA <=> trans-Hexadec-2-enoyl-CoA. Palmitoyl-CoA + FAD <=> trans-Hexadec-2-enoyl-CoA + FADH2 (R01279, EC 1.3.3.6, 1.3.8.7, 1.3.8.9). Catalysed by acyl-CoA oxidase: 105366579, 105368245, 105368647; acyl-CoA dehydrogenase: Mcad (105366845); very long chain acyl-CoA dehydrogenase: Acadvl (105368265).
(2) trans-Hexadec-2-enoyl-CoA <=> (S)-3-Hydroxyhexadecanoyl-CoA. (S)-3-Hydroxyhexadecanoyl-CoA <=> trans-Hexadec-2-enoyl-CoA + H2O (R04738, EC 4.2.1.17). Catalysed by enoyl-CoA hydratase: Echs1 (105365636); enoyl-CoA hydratase / long-chain 3-hydroxyacyl-CoA dehydrogenase: Mtpalpha (105361087).
(3) (S)-3-Hydroxyhexadecanoyl-CoA <=> 3-Oxopalmitoyl-CoA. (S)-3-Hydroxyhexadecanoyl-CoA + NAD+ <=> 3-Oxopalmitoyl-CoA + NADH + H+ (R04737, EC 1.1.1.211). Catalysed by enoyl-CoA hydratase / long-chain 3-hydroxyacyl-CoA dehydrogenase: Mtpalpha.
(4) 3-Oxopalmitoyl-CoA <=> Tetradecanoyl-CoA + Acetyl-CoA. Tetradecanoyl-CoA + Acetyl-CoA <=> CoA + 3-Oxopalmitoyl-CoA (R03991, EC 2.3.1.16). Catalysed by acetyl-CoA acyltransferase 2: yip2 (105363460); acetyl-CoA acyltransferase: Mtpbeta (105363775).
(5) Tetradecanoyl-CoA <=> trans-Tetradec-2-enoyl-CoA. Tetradecanoyl-CoA + FAD <=> trans-Tetradec-2-enoyl-CoA + FADH2 (R03990, EC 1.3.3.6, 1.3.8.7, 1.3.8.9). Catalysed by acyl-CoA oxidase: 105366579, 105368245, 105368647; acyl-CoA dehydrogenase: Mcad; very long chain acyl-CoA dehydrogenase: Acadvl.
(6) trans-Tetradec-2-enoyl-CoA <=> (S)-3-Hydroxytetradecanoyl-CoA. (S)-3-Hydroxytetradecanoyl-CoA <=> trans-Tetradec-2-enoyl-CoA + H2O (R04740, EC 4.2.1.17). Catalysed by enoyl-CoA hydratase: Echs1; enoyl-CoA hydratase / long-chain 3-hydroxyacyl-CoA dehydrogenase: Mtpalpha.
(7) (S)-3-Hydroxytetradecanoyl-CoA <=> 3-Oxotetradecanoyl-CoA. (S)-3-Hydroxytetradecanoyl-CoA + NAD+ <=> 3-Oxotetradecanoyl-CoA + NADH (R04739, EC 1.1.1.211). Catalysed by enoyl-CoA hydratase / long-chain 3-hydroxyacyl-CoA dehydrogenase: Mtpalpha.
(8) 3-Oxotetradecanoyl-CoA <=> Lauroyl-CoA + Acetyl-CoA. Lauroyl-CoA + Acetyl-CoA <=> CoA + 3-Oxotetradecanoyl-CoA (R03858, EC 2.3.1.16). Catalysed by acetyl-CoA acyltransferase 2: yip2; acetyl-CoA acyltransferase: Mtpbeta.
(9) Lauroyl-CoA <=> 2-trans-Dodecenoyl-CoA. Lauroyl-CoA + FAD <=> 2-trans-Dodecenoyl-CoA + FADH2 (R03857, EC 1.3.3.6, 1.3.8.7). Catalysed by acyl-CoA oxidase: 105366579, 105368245, 105368647; acyl-CoA dehydrogenase: Mcad.
(10) 2-trans-Dodecenoyl-CoA <=> (S)-3-Hydroxydodecanoyl-CoA. (S)-3-Hydroxydodecanoyl-CoA <=> 2-trans-Dodecenoyl-CoA + H2O (R04170, EC 4.2.1.17). Catalysed by enoyl-CoA hydratase: Echs1; enoyl-CoA hydratase / long-chain 3-hydroxyacyl-CoA dehydrogenase: Mtpalpha.
(11) (S)-3-Hydroxydodecanoyl-CoA <=> 3-Oxododecanoyl-CoA. (S)-3-Hydroxydodecanoyl-CoA + NAD+ <=> 3-Oxododecanoyl-CoA + NADH + H+ (R04741, EC 1.1.1.211). Catalysed by enoyl-CoA hydratase / long-chain 3-hydroxyacyl-CoA dehydrogenase: Mtpalpha.
(12) 3-Oxododecanoyl-CoA <=> Decanoyl-CoA + Acetyl-CoA. Decanoyl-CoA + Acetyl-CoA <=> CoA + 3-Oxododecanoyl-CoA (R04742, EC 2.3.1.16). Catalysed by acetyl-CoA acyltransferase 2: yip2; acetyl-CoA acyltransferase: Mtpbeta.
(13) Decanoyl-CoA <=> trans-Dec-2-enoyl-CoA. Decanoyl-CoA + FAD <=> trans-Dec-2-enoyl-CoA + FADH2 (R04754, EC 1.3.3.6, 1.3.8.7). Catalysed by acyl-CoA oxidase: 105366579, 105368245, 105368647; acyl-CoA dehydrogenase: Mcad.
(14) trans-Dec-2-enoyl-CoA <=> (S)-Hydroxydecanoyl-CoA. (S)-Hydroxydecanoyl-CoA <=> trans-Dec-2-enoyl-CoA + H2O (R04744, EC 4.2.1.17). Catalysed by enoyl-CoA hydratase: Echs1; enoyl-CoA hydratase / long-chain 3-hydroxyacyl-CoA dehydrogenase: Mtpalpha.
(15) (S)-Hydroxydecanoyl-CoA <=> 3-Oxodecanoyl-CoA. (S)-Hydroxydecanoyl-CoA + NAD+ <=> 3-Oxodecanoyl-CoA + NADH + H+ (R04743, EC 1.1.1.211). Catalysed by enoyl-CoA hydratase / long-chain 3-hydroxyacyl-CoA dehydrogenase: Mtpalpha.
(16) 3-Oxodecanoyl-CoA <=> Octanoyl-CoA + Acetyl-CoA. Octanoyl-CoA + Acetyl-CoA <=> CoA + 3-Oxodecanoyl-CoA (R03778, EC 2.3.1.16). Catalysed by acetyl-CoA acyltransferase 2: yip2; acetyl-CoA acyltransferase: Mtpbeta.
(17) Octanoyl-CoA <=> trans-Oct-2-enoyl-CoA. Octanoyl-CoA + FAD <=> trans-Oct-2-enoyl-CoA + FADH2 (R03777, EC 1.3.3.6, 1.3.8.7). Catalysed by acyl-CoA oxidase: 105366579, 105368245, 105368647; acyl-CoA dehydrogenase: Mcad.
(18) trans-Oct-2-enoyl-CoA <=> (S)-3-Hydroxyoctanoyl-CoA. (S)-3-Hydroxyoctanoyl-CoA <=> trans-Oct-2-enoyl-CoA + H2O (R04746, EC 4.2.1.17). Catalysed by enoyl-CoA hydratase: Echs1; enoyl-CoA hydratase / long-chain 3-hydroxyacyl-CoA dehydrogenase: Mtpalpha.
(19) (S)-3-Hydroxyoctanoyl-CoA <=> 3-Oxooctanoyl-CoA. (S)-3-Hydroxyoctanoyl-CoA + NAD+ <=> 3-Oxooctanoyl-CoA + NADH + H+ (R04745, EC 1.1.1.211). Catalysed by enoyl-CoA hydratase / long-chain 3-hydroxyacyl-CoA dehydrogenase: Mtpalpha.
(20) 3-Oxooctanoyl-CoA <=> Hexanoyl-CoA + Acetyl-CoA. Hexanoyl-CoA + Acetyl-CoA <=> CoA + 3-Oxooctanoyl-CoA (R04747, EC 2.3.1.16). Catalysed by acetyl-CoA acyltransferase 2: yip2; acetyl-CoA acyltransferase: Mtpbeta.
(21) Hexanoyl-CoA <=> trans-Hex-2-enoyl-CoA. Hexanoyl-CoA + FAD <=> trans-Hex-2-enoyl-CoA + FADH2 (R04751, EC 1.3.3.6, 1.3.8.1, 1.3.8.5, 1.3.8.7). Catalysed by acyl-CoA oxidase: 105366579, 105368245, 105368647; butyryl-CoA dehydrogenase: Arc42 (105366700); acyl-CoA dehydrogenase: Mcad; short-chain 2-methylacyl-CoA dehydrogenase: 105365671.
(22) trans-Hex-2-enoyl-CoA <=> (S)-Hydroxyhexanoyl-CoA. (S)-Hydroxyhexanoyl-CoA <=> trans-Hex-2-enoyl-CoA + H2O (R04749, EC 4.2.1.17). Catalysed by enoyl-CoA hydratase: Echs1; enoyl-CoA hydratase / long-chain 3-hydroxyacyl-CoA dehydrogenase: Mtpalpha.
(23) (S)-Hydroxyhexanoyl-CoA <=> 3-Oxohexanoyl-CoA. (S)-Hydroxyhexanoyl-CoA + NAD+ <=> 3-Oxohexanoyl-CoA + NADH + H+ (R04748, EC 1.1.1.211). Catalysed by enoyl-CoA hydratase / long-chain 3-hydroxyacyl-CoA dehydrogenase: Mtpalpha.
(24) 3-Oxohexanoyl-CoA <=> Butanoyl-CoA + Acetyl-CoA. Acetyl-CoA + Butanoyl-CoA <=> CoA + 3-Oxohexanoyl-CoA (R01177, EC 2.3.1.16, 2.3.1.9). Catalysed by acetyl-CoA C-acetyltransferase: Acat2 (105361286), Acat1 (105362503); acetyl-CoA acyltransferase 2: yip2; acetyl-CoA acyltransferase: Mtpbeta.
(25) Butanoyl-CoA <=> Crotonoyl-CoA. Butanoyl-CoA + FAD <=> FADH2 + Crotonoyl-CoA (R01175, EC 1.3.3.6, 1.3.8.1, 1.3.8.7). Catalysed by acyl-CoA oxidase: 105366579, 105368245, 105368647; butyryl-CoA dehydrogenase: Arc42; acyl-CoA dehydrogenase: Mcad; short-chain 2-methylacyl-CoA dehydrogenase: 105365671.
(26) Crotonoyl-CoA <=> (S)-3-Hydroxybutanoyl-CoA. (S)-3-Hydroxybutanoyl-CoA <=> Crotonoyl-CoA + H2O (R03026, EC 4.2.1.17). Catalysed by enoyl-CoA hydratase: Echs1; enoyl-CoA hydratase / long-chain 3-hydroxyacyl-CoA dehydrogenase: Mtpalpha.
(27) (S)-3-Hydroxybutanoyl-CoA <=> Acetoacetyl-CoA. Reaction R01975. No gene is listed for this step.
(28) Acetoacetyl-CoA <=> Acetyl-CoA. 2 Acetyl-CoA <=> CoA + Acetoacetyl-CoA (R00238, EC 2.3.1.16, 2.3.1.9). Catalysed by acetyl-CoA C-acetyltransferase: Acat2, Acat1; acetyl-CoA acyltransferase 2: yip2; acetyl-CoA acyltransferase: Mtpbeta.

Fatty acid elongation in mitochondria (module M00085, complete in this genome)
(1) Acyl-CoA + Acetyl-CoA => 3-Oxoacyl-CoA. Acyl-CoA + Acetyl-CoA <=> CoA + 3-Oxoacyl-CoA (R00391, EC 2.3.1.16). Catalysed by acetyl-CoA acyltransferase 2: yip2; acetyl-CoA acyltransferase: Mtpbeta.
(2) 3-Oxoacyl-CoA => (3S)-3-Hydroxyacyl-CoA. (3S)-3-Hydroxyacyl-CoA + NAD+ <=> 3-Oxoacyl-CoA + NADH + H+ (R01778, EC 1.1.1.211). Catalysed by enoyl-CoA hydratase / long-chain 3-hydroxyacyl-CoA dehydrogenase: Mtpalpha.
(3) (3S)-3-Hydroxyacyl-CoA => trans-2,3-Dehydroacyl-CoA. (3S)-3-Hydroxyacyl-CoA <=> trans-2,3-Dehydroacyl-CoA + H2O (R02685, EC 4.2.1.17). Catalysed by enoyl-CoA hydratase: Echs1; enoyl-CoA hydratase / long-chain 3-hydroxyacyl-CoA dehydrogenase: Mtpalpha.
(4) trans-2,3-Dehydroacyl-CoA => Acyl-CoA. Acyl-CoA + NADP+ <=> trans-2,3-Dehydroacyl-CoA + NADPH + H+ (R07162, EC 1.3.1.38). Catalysed by mitochondrial enoyl-[acyl-carrier protein] reductase / trans-2-enoyl-CoA reductase: 105359906.
(5) From the substrate of step 1: Butanoyl-CoA + Acetyl-CoA <=> 3-Oxohexanoyl-CoA. Reaction R01177 (Acat2, Acat1, yip2, Mtpbeta), as in step 24 of module M00087.
(6) 3-Oxohexanoyl-CoA <=> (S)-Hydroxyhexanoyl-CoA. Reaction R04748 (Mtpalpha), as in step 23 of module M00087.
(7) (S)-Hydroxyhexanoyl-CoA <=> trans-Hex-2-enoyl-CoA. Reaction R04749 (Echs1, Mtpalpha), as in step 22 of module M00087.
(8) trans-Hex-2-enoyl-CoA <=> Hexanoyl-CoA. trans-Hex-2-enoyl-CoA + NADPH + H+ <=> Hexanoyl-CoA + NADP+ (R06985, EC 1.3.1.38). Catalysed by mitochondrial enoyl-[acyl-carrier protein] reductase / trans-2-enoyl-CoA reductase: 105359906.
(9) Hexanoyl-CoA + Acetyl-CoA <=> 3-Oxooctanoyl-CoA. Reaction R04747 (yip2, Mtpbeta), as in step 20 of module M00087.
(10) 3-Oxooctanoyl-CoA <=> (S)-3-Hydroxyoctanoyl-CoA. Reaction R04745 (Mtpalpha), as in step 19 of module M00087.
(11) (S)-3-Hydroxyoctanoyl-CoA <=> trans-Oct-2-enoyl-CoA. Reaction R04746 (Echs1, Mtpalpha), as in step 18 of module M00087.
(12) trans-Oct-2-enoyl-CoA <=> Octanoyl-CoA. Octanoyl-CoA + NADP+ <=> trans-Oct-2-enoyl-CoA + NADPH + H+ (R03776, EC 1.3.1.38). Catalysed by mitochondrial enoyl-[acyl-carrier protein] reductase / trans-2-enoyl-CoA reductase: 105359906.
(13) Octanoyl-CoA + Acetyl-CoA <=> 3-Oxodecanoyl-CoA. Reaction R03778 (yip2, Mtpbeta), as in step 16 of module M00087.
(14) 3-Oxodecanoyl-CoA <=> (S)-Hydroxydecanoyl-CoA. Reaction R04743 (Mtpalpha), as in step 15 of module M00087.
(15) (S)-Hydroxydecanoyl-CoA <=> trans-Dec-2-enoyl-CoA. Reaction R04744 (Echs1, Mtpalpha), as in step 14 of module M00087.
(16) trans-Dec-2-enoyl-CoA <=> Decanoyl-CoA. Decanoyl-CoA + NADP+ <=> trans-Dec-2-enoyl-CoA + NADPH + H+ (R04753, EC 1.3.1.38). Catalysed by mitochondrial enoyl-[acyl-carrier protein] reductase / trans-2-enoyl-CoA reductase: 105359906.
(17) Decanoyl-CoA + Acetyl-CoA <=> 3-Oxododecanoyl-CoA. Reaction R04742 (yip2, Mtpbeta), as in step 12 of module M00087.
(18) 3-Oxododecanoyl-CoA <=> (S)-3-Hydroxydodecanoyl-CoA. Reaction R04741 (Mtpalpha), as in step 11 of module M00087.
(19) (S)-3-Hydroxydodecanoyl-CoA <=> 2-trans-Dodecenoyl-CoA. Reaction R04170 (Echs1, Mtpalpha), as in step 10 of module M00087.
(20) 2-trans-Dodecenoyl-CoA <=> Lauroyl-CoA. Lauroyl-CoA + NADP+ <=> 2-trans-Dodecenoyl-CoA + NADPH + H+ (R03856, EC 1.3.1.38). Catalysed by mitochondrial enoyl-[acyl-carrier protein] reductase / trans-2-enoyl-CoA reductase: 105359906.
(21) Lauroyl-CoA + Acetyl-CoA <=> 3-Oxotetradecanoyl-CoA. Reaction R03858 (yip2, Mtpbeta), as in step 8 of module M00087.
(22) 3-Oxotetradecanoyl-CoA <=> (S)-3-Hydroxytetradecanoyl-CoA. Reaction R04739 (Mtpalpha), as in step 7 of module M00087.
(23) (S)-3-Hydroxytetradecanoyl-CoA <=> trans-Tetradec-2-enoyl-CoA. Reaction R04740 (Echs1, Mtpalpha), as in step 6 of module M00087.
(24) trans-Tetradec-2-enoyl-CoA <=> Tetradecanoyl-CoA. Tetradecanoyl-CoA + NADP+ <=> trans-Tetradec-2-enoyl-CoA + NADPH + H+ (R03989, EC 1.3.1.38). Catalysed by mitochondrial enoyl-[acyl-carrier protein] reductase / trans-2-enoyl-CoA reductase: 105359906.
(25) Tetradecanoyl-CoA + Acetyl-CoA <=> 3-Oxopalmitoyl-CoA. Reaction R03991 (yip2, Mtpbeta), as in step 4 of module M00087.
(26) 3-Oxopalmitoyl-CoA <=> (S)-3-Hydroxyhexadecanoyl-CoA. Reaction R04737 (Mtpalpha), as in step 3 of module M00087.
(27) (S)-3-Hydroxyhexadecanoyl-CoA <=> trans-Hexadec-2-enoyl-CoA. Reaction R04738 (Echs1, Mtpalpha), as in step 2 of module M00087.
(28) trans-Hexadec-2-enoyl-CoA <=> Palmitoyl-CoA. Palmitoyl-CoA + NADP+ <=> trans-Hexadec-2-enoyl-CoA + NADPH + H+ (R01278, EC 1.3.1.38). Catalysed by mitochondrial enoyl-[acyl-carrier protein] reductase / trans-2-enoyl-CoA reductase: 105359906.

N-glycan precursor biosynthesis (module M00055, complete in this genome)
(1) Dolichyl phosphate <=> N-Acetyl-D-glucosaminyldiphosphodolichol. UDP-N-acetyl-alpha-D-glucosamine + Dolichyl phosphate <=> UMP + N-Acetyl-D-glucosaminyldiphosphodolichol (R05969, EC 2.7.8.15). Catalysed by UDP-N-acetylglucosamine--dolichyl-phosphate N-acetylglucosaminephosphotransferase: Alg7 (105364205).
(2) N-Acetyl-D-glucosaminyldiphosphodolichol <=> N,N'-Chitobiosyldiphosphodolichol. UDP-N-acetyl-D-glucosamine + N-Acetyl-D-glucosaminyldiphosphodolichol <=> UDP + N,N'-Chitobiosyldiphosphodolichol (R05970, EC 2.4.1.141). Catalysed by beta-1,4-N-acetylglucosaminyltransferase: Alg13 (105364710); beta-1,4-N-acetylglucosaminyltransferase: Alg14 (105362551).
(3) N,N'-Chitobiosyldiphosphodolichol <=> (GlcNAc)2 (Man)1 (PP-Dol)1. GDP-D-mannose + N,N'-Chitobiosyldiphosphodolichol <=> GDP + G00003 (R05972, EC 2.4.1.142). Catalysed by beta-1,4-mannosyltransferase: 105366973.
(4) (GlcNAc)2 (Man)1 (PP-Dol)1 <=> (GlcNAc)2 (Man)2 (PP-Dol)1. GDP-D-mannose + G00003 <=> GDP + G00004 (R05973, EC 2.4.1.132). Catalysed by alpha-1,3/alpha-1,6-mannosyltransferase: Alg2 (105367225).
(5) (GlcNAc)2 (Man)2 (PP-Dol)1 <=> (GlcNAc)2 (Man)3 (PP-Dol)1. GDP-D-mannose + G00004 <=> GDP + G00005 (R06238, EC 2.4.1.257). Catalysed by alpha-1,3/alpha-1,6-mannosyltransferase: Alg2.
(6) (GlcNAc)2 (Man)3 (PP-Dol)1 <=> (GlcNAc)2 (Man)4 (PP-Dol)1. G00005 + GDP-D-mannose <=> G10526 + GDP (R06127, EC 2.4.1.131). Catalysed by alpha-1,2-mannosyltransferase: Alg11 (105359155).
(7) (GlcNAc)2 (Man)4 (PP-Dol)1 <=> (GlcNAc)2 (Man)5 (PP-Dol)1. G10526 + GDP-D-mannose <=> G00006 + GDP (R06128, EC 2.4.1.131). Catalysed by alpha-1,2-mannosyltransferase: Alg11.
(8) (GlcNAc)2 (Man)5 (PP-Dol)1 <=> (GlcNAc)2 (Man)6 (PP-Dol)1. Dolichyl phosphate D-mannose + G00006 <=> Dolichyl phosphate + G10595 (R06258, EC 2.4.1.258). Catalysed by alpha-1,3-mannosyltransferase: Alg3 (105360913).
(9) (GlcNAc)2 (Man)6 (PP-Dol)1 <=> (GlcNAc)2 (Man)7 (PP-Dol)1. Dolichyl phosphate D-mannose + G10595 <=> Dolichyl phosphate + G10596 (R06259, EC 2.4.1.259). Catalysed by alpha-1,2-mannosyltransferase: Alg9 (105365187).
(10) (GlcNAc)2 (Man)7 (PP-Dol)1 <=> (GlcNAc)2 (Man)8 (PP-Dol)1. Dolichyl phosphate D-mannose + G10596 <=> Dolichyl phosphate + G10597 (R06260, EC 2.4.1.260). Catalysed by alpha-1,6-mannosyltransferase: Alg12 (105367648).
(11) (GlcNAc)2 (Man)8 (PP-Dol)1 <=> (GlcNAc)2 (Man)9 (PP-Dol)1. Dolichyl phosphate D-mannose + G10597 <=> Dolichyl phosphate + G00007 (R06261, EC 2.4.1.261). Catalysed by alpha-1,2-mannosyltransferase: Alg9.
(12) From the substrate of step 1: Dolichyl phosphate <=> Dolichyl beta-D-glucosyl phosphate. UDP-glucose + Dolichyl phosphate <=> UDP + Dolichyl beta-D-glucosyl phosphate (R01005, EC 2.4.1.117). Catalysed by dolichyl-phosphate beta-glucosyltransferase: wol (105359158).
(13) Dolichyl beta-D-glucosyl phosphate + (GlcNAc)2 (Man)9 (PP-Dol)1 <=> (Glc)1 (GlcNAc)2 (Man)9 (PP-Dol)1. Dolichyl D-glucosyl phosphate + G00007 <=> Dolichyl phosphate + G10598 (R06262, EC 2.4.1.267). Catalysed by alpha-1,3-glucosyltransferase: gny (105362256).
(14) (Glc)1 (GlcNAc)2 (Man)9 (PP-Dol)1 <=> (Glc)2 (GlcNAc)2 (Man)9 (PP-Dol)1. Dolichyl D-glucosyl phosphate + G10598 <=> Dolichyl phosphate + G10599 (R06263, EC 2.4.1.265). Catalysed by alpha-1,3-glucosyltransferase: xit (105365528).
(15) (Glc)2 (GlcNAc)2 (Man)9 (PP-Dol)1 <=> (Glc)3 (GlcNAc)2 (Man)9 (PP-Dol)1. Dolichyl D-glucosyl phosphate + G10599 <=> Dolichyl phosphate + G00008 (R06264, EC 2.4.1.256). Catalysed by alpha-1,2-glucosyltransferase: Alg10 (105367866).

Citrate cycle (TCA cycle, Krebs cycle) (module M00009, complete in this genome)
(1) Acetyl-CoA + Oxaloacetate <=> Citrate. Citrate + CoA <=> Acetyl-CoA + H2O + Oxaloacetate (R00351, EC 2.3.3.1). Catalysed by citrate synthase: kdn (105360228), 105362644.
(2) Citrate <=> Isocitrate. Citrate <=> cis-Aconitate + H2O (R01325, EC 4.2.1.3). Catalysed by aconitate hydratase: 105362114, 105368006. Then: Isocitrate <=> cis-Aconitate + H2O (R01900, EC 4.2.1.3). Catalysed by aconitate hydratase: 105362114, 105368006. Alternatively: Citrate <=> Isocitrate (R01324, EC 4.2.1.3). Catalysed by aconitate hydratase: 105362114, 105368006.
(3) Isocitrate <=> 2-Oxoglutarate. Isocitrate + NADP+ <=> Oxalosuccinate + NADPH + H+ (R01899, EC 1.1.1.42). Catalysed by isocitrate dehydrogenase: Idh (105368315). Then: Oxalosuccinate <=> 2-Oxoglutarate + CO2 (R00268, EC 1.1.1.42). Catalysed by isocitrate dehydrogenase: Idh. Alternatively: Isocitrate + NADP+ <=> 2-Oxoglutarate + CO2 + NADPH + H+ (R00267, EC 1.1.1.42). Catalysed by isocitrate dehydrogenase: Idh. Alternatively: Isocitrate + NAD+ <=> 2-Oxoglutarate + CO2 + NADH + H+ (R00709, EC 1.1.1.41). Catalysed by isocitrate dehydrogenase (NAD+): Idh3g (105359917), Idh3b (105361700), Idh3a (105366103).
(4) 2-Oxoglutarate + Enzyme N6-(lipoyl)lysine => [Dihydrolipoyllysine-residue succinyltransferase] S-succinyldihydrolipoyllysine. 2-Oxoglutarate + Thiamin diphosphate <=> 3-Carboxy-1-hydroxypropyl-ThPP + CO2 (R00621, EC 1.2.4.2). Catalysed by 2-oxoglutarate dehydrogenase E1 component: Nc73EF (105362852), 105365231. Then: 3-Carboxy-1-hydroxypropyl-ThPP + Enzyme N6-(lipoyl)lysine <=> [Dihydrolipoyllysine-residue succinyltransferase] S-succinyldihydrolipoyllysine + Thiamin diphosphate (R03316, EC 1.2.4.2). Catalysed by 2-oxoglutarate dehydrogenase E1 component: Nc73EF, 105365231. Alternatively: 2-Oxoglutarate + Enzyme N6-(lipoyl)lysine <=> [Dihydrolipoyllysine-residue succinyltransferase] S-succinyldihydrolipoyllysine + CO2 (R01700, EC 1.2.4.2). Catalysed by 2-oxoglutarate dehydrogenase E1 component: Nc73EF, 105365231.
(5) [Dihydrolipoyllysine-residue succinyltransferase] S-succinyldihydrolipoyllysine => Succinyl-CoA + Enzyme N6-(dihydrolipoyl)lysine. Succinyl-CoA + Enzyme N6-(dihydrolipoyl)lysine <=> CoA + [Dihydrolipoyllysine-residue succinyltransferase] S-succinyldihydrolipoyllysine (R02570, EC 2.3.1.61). Catalysed by 2-oxoglutarate dehydrogenase E2 component (dihydrolipoamide succinyltransferase): 105367357.
(6) Enzyme N6-(dihydrolipoyl)lysine <=> Enzyme N6-(lipoyl)lysine. Enzyme N6-(dihydrolipoyl)lysine + NAD+ <=> Enzyme N6-(lipoyl)lysine + NADH + H+ (R07618, EC 1.8.1.4). Catalysed by dihydrolipoyl dehydrogenase: 105360604.
(7) Succinyl-CoA <=> Succinate. GTP + Succinate + CoA <=> GDP + Orthophosphate + Succinyl-CoA (R00432, EC 6.2.1.4). Catalysed by succinyl-CoA synthetase alpha subunit: Scsalpha1 (105364708); succinyl-CoA synthetase beta subunit: 105362157, ScsbetaA (105367937). Alternatively: ITP + Succinate + CoA <=> IDP + Orthophosphate + Succinyl-CoA (R00727, EC 6.2.1.4). Catalysed by succinyl-CoA synthetase alpha subunit: Scsalpha1; succinyl-CoA synthetase beta subunit: 105362157, ScsbetaA.
(8) Succinate <=> Fumarate. Quinone + Succinate <=> Hydroquinone + Fumarate (R02164, EC 1.3.5.1). Catalysed by succinate dehydrogenase (ubiquinone) flavoprotein subunit: SdhA (105366575); succinate dehydrogenase (ubiquinone) iron-sulfur subunit: 105365893; succinate dehydrogenase (ubiquinone) cytochrome b560 subunit: 105363600; succinate dehydrogenase (ubiquinone) membrane anchor subunit: SdhD (105366078).
(9) Fumarate <=> (S)-Malate. (S)-Malate <=> Fumarate + H2O (R01082, EC 4.2.1.2). Catalysed by fumarate hydratase, class II: 105363203.
(10) (S)-Malate <=> Oxaloacetate. (S)-Malate + NAD+ <=> Oxaloacetate + NADH + H+ (R00342, EC 1.1.1.37). Catalysed by malate dehydrogenase: Mdh1 (105360230); malate dehydrogenase: 105364641, Mdh2 (105366728), 105366780.

Pentose phosphate pathway (Pentose phosphate cycle) (module M00004, complete in this genome)
(1) beta-D-Glucose 6-phosphate <=> D-Glucono-1,5-lactone 6-phosphate. beta-D-Glucose 6-phosphate + NADP+ <=> D-Glucono-1,5-lactone 6-phosphate + NADPH + H+ (R02736, EC 1.1.1.363, 1.1.1.49). Catalysed by glucose-6-phosphate 1-dehydrogenase: 105359169, Zw (105362479). Alternatively: beta-D-Glucose 6-phosphate + NAD+ <=> D-Glucono-1,5-lactone 6-phosphate + NADH + H+ (R10907, EC 1.1.1.363). Catalysed by glucose-6-phosphate 1-dehydrogenase: 105359169, Zw.
(2) D-Glucono-1,5-lactone 6-phosphate <=> 6-Phospho-D-gluconate. D-Glucono-1,5-lactone 6-phosphate + H2O <=> 6-Phospho-D-gluconate (R02035, EC 3.1.1.31). Catalysed by 6-phosphogluconolactonase: Pgls (105360186).
(3) 6-Phospho-D-gluconate <=> D-Ribulose 5-phosphate. 6-Phospho-D-gluconate + NADP+ <=> D-Ribulose 5-phosphate + CO2 + NADPH + H+ (R01528, EC 1.1.1.44). Catalysed by 6-phosphogluconate dehydrogenase: Pgd (105360238). Alternatively: 6-Phospho-D-gluconate + NAD+ <=> D-Ribulose 5-phosphate + CO2 + NADH + H+ (R10221, EC 1.1.1.343). Catalysed by 6-phosphogluconate dehydrogenase: Pgd.
(4) D-Ribulose 5-phosphate <=> D-Xylulose 5-phosphate (R01529, EC 5.1.3.1). Catalysed by ribulose-phosphate 3-epimerase: Rpe (105361338).
(5) From the product of step 3: D-Ribulose 5-phosphate <=> D-Ribose 5-phosphate. D-Ribose 5-phosphate <=> D-Ribulose 5-phosphate (R01056, EC 5.3.1.6). Catalysed by ribose 5-phosphate isomerase A: Rpi (105360466).
(6) D-Ribose 5-phosphate + D-Xylulose 5-phosphate <=> Sedoheptulose 7-phosphate + D-Glyceraldehyde 3-phosphate. Sedoheptulose 7-phosphate + D-Glyceraldehyde 3-phosphate <=> D-Ribose 5-phosphate + D-Xylulose 5-phosphate (R01641, EC 2.2.1.1). Catalysed by transketolase: 105365707.
(7) Sedoheptulose 7-phosphate + D-Glyceraldehyde 3-phosphate <=> D-Erythrose 4-phosphate + D-Fructose 6-phosphate (R08575, EC 2.2.1.2). Catalysed by transaldolase: Taldo (105363731).
(8) D-Erythrose 4-phosphate + D-Xylulose 5-phosphate <=> D-Fructose 6-phosphate + D-Glyceraldehyde 3-phosphate. D-Fructose 6-phosphate + D-Glyceraldehyde 3-phosphate <=> D-Erythrose 4-phosphate + D-Xylulose 5-phosphate (R01067, EC 2.2.1.1). Catalysed by transketolase: 105365707.
(9) D-Fructose 6-phosphate <=> alpha-D-Glucose 6-phosphate. alpha-D-Glucose 6-phosphate <=> D-Fructose 6-phosphate (R13199, EC 5.3.1.9). Catalysed by glucose-6-phosphate isomerase: Pgi (105367258).
(10) alpha-D-Glucose 6-phosphate <=> beta-D-Glucose 6-phosphate (R02739, EC 5.1.3.15, 5.3.1.9). Catalysed by glucose-6-phosphate 1-epimerase: 105359211; glucose-6-phosphate isomerase: Pgi.

De novo purine biosynthesis, PRPP + glutamine => IMP (module M00048, complete in this genome)
(1) 5-Phospho-alpha-D-ribose 1-diphosphate + L-Glutamine <=> 5-Phosphoribosylamine. 5-Phosphoribosylamine + Diphosphate + L-Glutamate <=> L-Glutamine + 5-Phospho-alpha-D-ribose 1-diphosphate + H2O (R01072, EC 2.4.2.14). Catalysed by amidophosphoribosyltransferase: 105364421.
(2) 5-Phosphoribosylamine <=> 5'-Phosphoribosylglycinamide. ATP + 5-Phosphoribosylamine + Glycine <=> ADP + Orthophosphate + 5'-Phosphoribosylglycinamide (R04144, EC 6.3.4.13). Catalysed by phosphoribosylamine--glycine ligase / phosphoribosylglycinamide formyltransferase / phosphoribosylformylglycinamidine cyclo-ligase: Gart (105366517).
(3) 5'-Phosphoribosylglycinamide <=> 5'-Phosphoribosyl-N-formylglycinamide. 10-Formyltetrahydrofolate + 5'-Phosphoribosylglycinamide <=> Tetrahydrofolate + 5'-Phosphoribosyl-N-formylglycinamide (R04325, EC 2.1.2.2). Catalysed by phosphoribosylamine--glycine ligase / phosphoribosylglycinamide formyltransferase / phosphoribosylformylglycinamidine cyclo-ligase: Gart.
(4) 5'-Phosphoribosyl-N-formylglycinamide <=> 2-(Formamido)-N1-(5'-phosphoribosyl)acetamidine. ATP + 5'-Phosphoribosyl-N-formylglycinamide + L-Glutamine + H2O <=> ADP + Orthophosphate + 2-(Formamido)-N1-(5'-phosphoribosyl)acetamidine + L-Glutamate (R04463, EC 6.3.5.3). Catalysed by phosphoribosylformylglycinamidine synthase: Pfas (105364553).
